One subsystem of AGORA2 Pseudomonas aeruginosa B136 33, a genome-scale metabolic model of Pseudomonas aeruginosa B136 33, version 2.01: 16 reactions and 5 genes.
Reactions are grouped by the subsystem they have in other AGORA2 strains.

1. Dihydrouracil Dehydrogenase (NADP) (5,6-dihydro-fluorouracil)
   5,6-Dihydro-5-fluorouracil + NADP+ <-> 5-Fluorouracil + H+ + NADPH  (cytoplasm)
   Genes: 1280938.3.454_36.peg

2. Glycerone Phosphate Phosphohydrolase (Fostamatinib), periplasmatic
   O2 [periplasm] + R788 (Fostamatinib) [periplasm] -> CO2 [periplasm] + H+ [cytoplasm] + phosphate [cytoplasm] + R406 [periplasm]

3. Balsalazide Microbiota azo-reduction (NAD)
   Balsalazide + 2 H+ + 2 NADH <-> 5-Aminosalicylic Acid (Mesalamine) + 4-Aminobenzoyl-Beta-Alanine + 2 NAD+  (cytoplasm)
   Genes: 1280938.3.1771_3.peg

4. 5-aminosalicylic acid acetylation
   5-Aminosalicylic Acid (Mesalamine) + Acetyl-CoA -> N-Acetyl-5-Aminosalicylic Acid + CoA  (cytoplasm)
   Genes: 1280938.3.5177_48.peg

5. Olsalazine Microbiota azo-reduction (NAD)
   2 H+ + 2 NADH + Olsalazine <-> 2 5-Aminosalicylic Acid (Mesalamine) + 2 NAD+  (cytoplasm)
   Genes: 1280938.3.1771_3.peg

6. Sulfasalazine Microbiota azo-reduction (NAD)
   3 H+ + 2 NADH + Sulfasalazine <-> 5-Aminosalicylic Acid (Mesalamine) + 2 NAD+ + Sulfapyridine  (cytoplasm)
   Genes: 1280938.3.1771_3.peg

7. Chloramphenicol Microbiota nitroreduction
   Chloramphenicol + H+ + NADPH <-> H2O + NADP+ + Nitrosochloramphenicol  (cytoplasm)
   Genes: 1280938.3.5557.peg

8. Cytochrome Cbb3 oxidase (Ubiquinol), periplasmatic
   4 H+ [cytoplasm] + 0.5 O2 [cytoplasm] + Ubiquinol-8 [cytoplasm] -> H2O [cytoplasm] + 4 H+ [periplasm] + Ubiquinone-8 [cytoplasm]

9. Clonazepam Microbiota nitroreduction
   Clonazepam + 3 H+ + 3 NADPH <-> 7-Aminoclonazepam + 2 H2O + 3 NADP+  (cytoplasm)
   Genes: 1280938.3.5557.peg

10. Cytosine Deaminase (5-Fluorocytosine)
   5-Fluorocytosine + H2O + H+ -> 5-Fluorouracil + Ammonium  (cytoplasm)
   Genes: 1280938.3.451.peg

11. H+/K+ Gastric/Non-Gastric P-ATPase And ABC ATPase, periplasmatic, EC 3.6.3.10, 3.6.3.12
   ATP [cytoplasm] + H2O [cytoplasm] + potassium [periplasm] -> ADP [cytoplasm] + H+ [periplasm] + potassium [cytoplasm] + phosphate [cytoplasm]

12. 5-aminosalicylic acid acetylation
   Acetyl-CoA + Isoniazid <-> N-Acetylisoniazid + CoA  (cytoplasm)
   Genes: 1280938.3.5177_48.peg

13. Neoprontosil Microbiota azo-reduction (NAD)
   5 H+ + 5 NADH + Neoprontosil + 2 Ammonium <-> 4 H2O + 5 NAD+ + 3 Sulfanilamide  (cytoplasm)
   Genes: 1280938.3.1771_3.peg

14. Prontosil Microbiota azo-reduction (NAD)
   2 H+ + 2 NADH + Prontosil <-> 2 NAD+ + Sulfanilamide + 1,2,4-Triaminobenzene  (cytoplasm)
   Genes: 1280938.3.1771_3.peg

15. Nitrazepam Microbiota nitroreduction
   3 H+ + 3 NADPH + Nitrazepam, Benzalin, Neozepam <-> 7-Amino Nitrozepam + 2 H2O + 3 NADP+  (cytoplasm)
   Genes: 1280938.3.5557.peg

16. NAD(P) transhydrogenase, periplasmatic, EC 1.6.1.1
   2 H+ [periplasm] + NADH [cytoplasm] + NADP+ [cytoplasm] -> 2 H+ [cytoplasm] + NAD+ [cytoplasm] + NADPH [cytoplasm]

Genes: 1280938.3.454_36.peg, 1280938.3.5177_48.peg, 1280938.3.1771_3.peg, 1280938.3.5557.peg, 1280938.3.451.peg

Subsystem: Drug metabolism